A KEGG organism pathway
Organism: Chlorobium phaeobacteroides DSM 266 (Prokaryotes > Bacteria > Chlorobiota > Chlorobium)
Genes are placed on KEGG's reference pathway by orthology. The organism may not use every step.

Reaction sequence 1:
1. D-Fructose 6-phosphate <=> D-Mannose 6-phosphate. D-Mannose 6-phosphate <=> D-Fructose 6-phosphate (R00772, EC 5.3.1.8). Catalysed by mannose-1-phosphate guanylyltransferase / mannose-6-phosphate isomerase: Cpha266_2595.
2. D-Mannose 6-phosphate <=> D-Mannose 1-phosphate (R01818, EC 5.4.2.8). Catalysed by phosphomannomutase: Cpha266_0388.
3. D-Mannose 1-phosphate => GDP-mannose. GTP + D-Mannose 1-phosphate <=> Diphosphate + GDP-mannose (R00885, EC 2.7.7.13). Catalysed by mannose-1-phosphate guanylyltransferase: Cpha266_0204; mannose-1-phosphate guanylyltransferase: Cpha266_2393; mannose-1-phosphate guanylyltransferase / mannose-6-phosphate isomerase: Cpha266_2595.

Reaction sequence 2:
1. GDP-mannose => GDP-4-dehydro-6-deoxy-D-mannose. GDP-mannose <=> GDP-4-dehydro-6-deoxy-D-mannose + H2O (R00888, EC 4.2.1.47). Catalysed by GDPmannose 4,6-dehydratase: Cpha266_2608.
2. GDP-4-dehydro-6-deoxy-D-mannose => GDP-L-fucose. GDP-L-fucose + NADP+ <=> GDP-4-dehydro-6-deoxy-D-mannose + NADPH + H+ (R05692, EC 1.1.1.271). Catalysed by GDP-L-fucose synthase: Cpha266_2610.

Further reactions:
* D-Fructose => D-Fructose 6-phosphate. ATP + D-Fructose <=> ADP + D-Fructose 6-phosphate (R00760, EC 2.7.1.4). Catalysed by fructokinase: Cpha266_2738.
* D-Fructose 6-phosphate => D-Fructose 1,6-bisphosphate. ATP + D-Fructose 6-phosphate <=> ADP + D-Fructose 1,6-bisphosphate (R00756, EC 2.7.1.11). Catalysed by 6-phosphofructokinase 1: Cpha266_0589, Cpha266_2597.
* D-Fructose 1,6-bisphosphate => D-Fructose 6-phosphate. D-Fructose 1,6-bisphosphate + H2O <=> D-Fructose 6-phosphate + Orthophosphate (R00762, EC 3.1.3.11). Catalysed by fructose-1,6-bisphosphatase I: Cpha266_0686.
* D-Fructose 1,6-bisphosphate <=> D-Glyceraldehyde 3-phosphate. D-Fructose 1,6-bisphosphate <=> Glycerone phosphate + D-Glyceraldehyde 3-phosphate (R01068, EC 4.1.2.13). Catalysed by fructose-bisphosphate aldolase, class II: Cpha266_1329.
* D-Glyceraldehyde 3-phosphate <=> Glycerone phosphate (R01015, EC 5.3.1.1). Catalysed by triosephosphate isomerase (TIM): Cpha266_1852.
* D-Fructose 1-phosphate <=> Glycerone phosphate + D-Glyceraldehyde (R02568, EC 4.1.2.13). Catalysed by fructose-bisphosphate aldolase, class II: Cpha266_1329.
* D-Fructose => D-Fructose 1-phosphate. Protein N(pi)-phospho-L-histidine + D-Fructose <=> Protein histidine + D-Fructose 1-phosphate (R03232, EC 2.7.1.202). Catalysed by fructose PTS system EIIA component: Cpha266_0363.
* D-Allose 6-phosphate <=> D-Allulose 6-phosphate (R09030, EC 5.3.1.6). Catalysed by ribose 5-phosphate isomerase B: Cpha266_1332.

This pathway is Fructose and mannose metabolism - Chlorobium phaeobacteroides DSM 266.
KEGG pathway cph00051
Class: Metabolism > Carbohydrate metabolism

Modules complete in this genome:
* GDP-L-Fuc biosynthesis, GDP-Man => GDP-L-Fuc (M01016)
* GDP-Man biosynthesis, Fru-6P => GDP-Man (M01000)
